One subsystem of AGORA2 Enterococcus faecium PC4 1, a genome-scale metabolic model of Enterococcus faecium PC4 1, version 2.01: 18 reactions and 3 genes.

- L-alanyl-L-aspartate + H2O <=> L-alanine + L-aspartate in the cytosol. Hydrolysis of L-alanyl-L-aspartate (EC 3.4.11.23), encoded by CUO_RS05590 or CUO_RS05835 or CUO_RS08915.
- L-alanyl-L-glutamine + H2O <=> L-alanine + L-glutamine in the cytosol. Hydrolysis of L-alanyl-L-glutamine (EC 3.4.11.23), encoded by CUO_RS05590 or CUO_RS05835 or CUO_RS08915.
- L-alanyl-L-glutamate + H2O <=> L-alanine + L-glutamate in the cytosol. Hydrolysis of L-alanyl-L-glutamate (EC 3.4.11.23), encoded by CUO_RS05590 or CUO_RS05835 or CUO_RS08915.
- L-alanylglycine + H2O <=> L-alanine + Glycine in the cytosol. Hydrolysis of L-alanylglycine (EC 3.4.11.23), encoded by CUO_RS05590 or CUO_RS05835 or CUO_RS08915.
- L-alanyl-L-histidine + H2O <=> L-alanine + L-histidine in the cytosol. Hydrolysis of L-alanyl-L-histidine (EC 3.4.11.23), encoded by CUO_RS05590 or CUO_RS05835 or CUO_RS08915.
- L-alanyl-L-leucine + H2O <=> L-alanine + L-leucine in the cytosol. Hydrolysis of L-alanyl-L-leucine (EC 3.4.11.23), encoded by CUO_RS05590 or CUO_RS05835 or CUO_RS08915.
- L-alanyl-L-threonine + H2O <=> L-alanine + L-threonine in the cytosol. Hydrolysis of L-alanyl-L-threonine (EC 3.4.11.23), encoded by CUO_RS05590 or CUO_RS05835 or CUO_RS08915.
- H2O + L-methionyl-L-alanine <=> L-alanine + L-methionine in the cytosol. Hydrolysis of L-methionyl-L-alanine (EC 3.4.11.23), encoded by CUO_RS05590 or CUO_RS05835 or CUO_RS08915.
- Glycyl-L-methionine + H2O <=> Glycine + L-methionine in the cytosol. Hydrolysis of Glycyl-L-methionine (EC 3.4.11.23), encoded by CUO_RS05590 or CUO_RS05835 or CUO_RS08915.
- Glycyl-L-asparagine + H2O <=> L-asparagine + Glycine in the cytosol. Hydrolysis of Glycyl-L-asparagine (EC 3.4.11.23), encoded by CUO_RS05590 or CUO_RS05835 or CUO_RS08915.
- Glycyl-L-aspartate + H2O <=> L-aspartate + Glycine in the cytosol. Hydrolysis of Glycyl-L-aspartate (EC 3.4.11.23), encoded by CUO_RS05590 or CUO_RS05835 or CUO_RS08915.
- Glycyl-L-glutamine + H2O <=> L-glutamine + Glycine in the cytosol. Hydrolysis of Glycyl-L-glutamine (EC 3.4.11.23), encoded by CUO_RS05590 or CUO_RS05835 or CUO_RS08915.
- Glycyl-L-glutamate + H2O <=> L-glutamate + Glycine in the cytosol. Hydrolysis of Glycyl-L-glutamate (EC 3.4.11.23), encoded by CUO_RS05590 or CUO_RS05835 or CUO_RS08915.
- Glycylleucine + H2O <=> Glycine + L-leucine in the cytosol. Hydrolysis of Glycylleucine (EC 3.4.11.2), encoded by CUO_RS05590 or CUO_RS05835 or CUO_RS08915.
- Glycylphenylalanine + H2O <=> Glycine + L-phenylalanine in the cytosol. Hydrolysis of Glycylphenylalanine (EC 3.4.11.2), encoded by CUO_RS05590 or CUO_RS05835 or CUO_RS08915.
- Glycylproline + H2O <=> Glycine + L-proline in the cytosol. Hydrolysis of Prolylglycine (EC 3.4.13.18), encoded by CUO_RS05590 or CUO_RS05835 or CUO_RS08915.
- Glycyl-L-tyrosine + H2O <=> Glycine + L-tyrosine in the cytosol. Hydrolysis of Glycyl-L-tyrosine (EC 3.4.11.23), encoded by CUO_RS05590 or CUO_RS05835 or CUO_RS08915.
- Gly-Cys + H2O => L-cysteine + Glycine in the cytosol. Gly-Cys aminopeptidase, encoded by CUO_RS05590 or CUO_RS05835 or CUO_RS08915.

Genes: CUO_RS05590, CUO_RS05835, CUO_RS08915

Subsystem: Peptide metabolism